AGORA2 Bacteroides nov ERR2221375: Galactose metabolism
Organism: Bacteroides nov ERR2221375
4 reactions and 48 genes.

reaction | equation | compartment | EC | gene rule | PMID
GALU: UTP-Glucose-1-Phosphate Uridylyltransferase | D-Glucose 1-phosphate + proton + UTP <=> Diphosphate + UDPglucose | cytosol | 2.7.7.9 | - | -
UDPG4E: UDPglucose 4-Epimerase | UDPglucose <=> UDP-D-galactose(2-) | cytosol | 5.1.3.2 | ERR2221375.contigs.RAST.CDS.1436 or ERR2221375.contigs.RAST.CDS.4594 or ERR2221375.contigs.RAST.CDS.459 or ERR2221375.contigs.RAST.CDS.190 or ERR2221375.contigs.RAST.CDS.4584 or ERR2221375.contigs.RAST.CDS.1418 | -
LACZ: b-galactosidase | Water + Lactose => D-Galactose + D-glucose | cytosol | 3.2.1.23 | ERR2221375.contigs.RAST.CDS.4867 or ERR2221375.contigs.RAST.CDS.981 or ERR2221375.contigs.RAST.CDS.1694 or ERR2221375.contigs.RAST.CDS.1702 or ERR2221375.contigs.RAST.CDS.3258 or ERR2221375.contigs.RAST.CDS.2164 or ERR2221375.contigs.RAST.CDS.2618 or ERR2221375.contigs.RAST.CDS.391 or ERR2221375.contigs.RAST.CDS.1472 or ERR2221375.contigs.RAST.CDS.4209 or ERR2221375.contigs.RAST.CDS.2619 or ERR2221375.contigs.RAST.CDS.505 or ERR2221375.contigs.RAST.CDS.727 or ERR2221375.contigs.RAST.CDS.1786 or ERR2221375.contigs.RAST.CDS.4065 or ERR2221375.contigs.RAST.CDS.3160 or ERR2221375.contigs.RAST.CDS.599 or ERR2221375.contigs.RAST.CDS.1958 or ERR2221375.contigs.RAST.CDS.3721 or ERR2221375.contigs.RAST.CDS.3193 or ERR2221375.contigs.RAST.CDS.1934 or ERR2221375.contigs.RAST.CDS.1586 or ERR2221375.contigs.RAST.CDS.4561 or ERR2221375.contigs.RAST.CDS.2149 or ERR2221375.contigs.RAST.CDS.2621 or ERR2221375.contigs.RAST.CDS.2248 or ERR2221375.contigs.RAST.CDS.2166 or ERR2221375.contigs.RAST.CDS.4961 or ERR2221375.contigs.RAST.CDS.3359 or ERR2221375.contigs.RAST.CDS.74 or ERR2221375.contigs.RAST.CDS.3161 or ERR2221375.contigs.RAST.CDS.4789 or ERR2221375.contigs.RAST.CDS.2165 or ERR2221375.contigs.RAST.CDS.4220 or ERR2221375.contigs.RAST.CDS.4954 or ERR2221375.contigs.RAST.CDS.4217 or ERR2221375.contigs.RAST.CDS.2897 or ERR2221375.contigs.RAST.CDS.436 or ERR2221375.contigs.RAST.CDS.3731 or ERR2221375.contigs.RAST.CDS.1803 or ERR2221375.contigs.RAST.CDS.4748 | -
GALK: Galactokinase | ATP + D-Galactose => ADP + D-galactopyranose 1-phosphate + proton | cytosol | 2.7.1.6 | ERR2221375.contigs.RAST.CDS.2846 | -